One subsystem of Prevotella_SEED_model (itsamit/BovineGut), a genome-scale metabolic model of an organism or community that the file does not name: 7 reactions and 13 genes.
The model file names no subsystems; reactions are grouped by the subsystem or pathway that their identifiers have in BiGG, VMH, KEGG or MetaCyc, so a group may be only a fragment of its pathway.

reaction | equation | compartment | EC | gene rule | PMID
dTTP:alpha-D-glucose-1-phosphate thymidylyltransferase | Glucose-1-phosphate + TTP <=> PPi + dTDPglucose | cytosol_0 | 2.7.7.24 | fig|6666666.670881.peg.1623 or fig|6666666.670881.peg.225 | -
dTDPglucose 4,6-hydro-lyase | dTDPglucose => H2O + dTDP-4-oxo-6-deoxy-D-glucose | cytosol_0 | 4.2.1.46 | fig|6666666.670881.peg.173 or fig|6666666.670881.peg.2656 or fig|6666666.670881.peg.1501 or fig|6666666.670881.peg.1622 | -
dTDP-4-dehydro-6-deoxy-D-glucose 3,5-epimerase | dTDP-4-oxo-6-deoxy-D-glucose <=> dTDP-4-oxo-L-rhamnose | cytosol_0 | 5.1.3.13 | fig|6666666.670881.peg.81 or fig|6666666.670881.peg.444 | -
dTDP-6-deoxy-L-mannose:NADP+ 4-oxidoreductase | NADP + dTDP-rhamnose <=> NADPH + H+ + dTDP-4-oxo-L-rhamnose | cytosol_0 | 1.1.1.133 | fig|6666666.670881.peg.235 or fig|6666666.670881.peg.235 | -
1D myo Inositol 3 phosphate phosphohydrolase | H2O + Inositol 3-phosphate => Phosphate + L-Inositol | cytosol_0 | 3.1.3.25 | fig|6666666.670881.peg.1212 | -
ATP:streptomycin 6-phosphotransferase | ATP + Streptomycin <=> ADP + Streptomycin 6-phosphate | cytosol_0 | 2.7.1.72 | fig|6666666.670881.peg.2978 or fig|6666666.670881.peg.2977 | -
ATP:D-glucose 6-phosphotransferase | ATP + D-Glucose => ADP + H+ + D-glucose-6-phosphate | cytosol_0 | 2.7.1.1, 2.7.1.2 | fig|6666666.618173.peg.399 | -

Subsystem: Streptomycin biosynthesis